Pathway: Alanine, aspartate and glutamate metabolism - Pantoea ananatis LMG 5342
KEGG pathway plf00250
Organism: Pantoea ananatis LMG 5342 (Prokaryotes > Bacteria > Enterobacteria > Pantoea)
The steps and any description are KEGG's general ones. This genome's genes are matched to them by orthology.
Class: Metabolism > Amino acid metabolism

## GABA (gamma-Aminobutyrate) shunt (module M00027, partly present)
Step 1: L-Glutamate => 4-Aminobutanoate. Reaction R00261. No gene is listed for this step.
Step 2: 4-Aminobutanoate <=> Succinate semialdehyde. 4-Aminobutanoate + 2-Oxoglutarate <=> Succinate semialdehyde + L-Glutamate (R01648, EC 2.6.1.19). Catalysed by 4-aminobutyrate aminotransferase: goaG (PANA5342_1408); 4-aminobutyrate aminotransferase / (S)-3-amino-2-methylpropionate transaminase / 5-aminovalerate transaminase: gabT (PANA5342_1689).
Step 3: Succinate semialdehyde => Succinate. Succinate semialdehyde + NAD+ + H2O <=> Succinate + NADH + H+ (R00713, EC 1.2.1.16, 1.2.1.24). Catalysed by succinate-semialdehyde dehydrogenase / glutarate-semialdehyde dehydrogenase: gabD1 (PANA5342_0488), gabD3 (PANA5342_1675), PANA5342_2869; succinate-semialdehyde dehydrogenase: yneI (PANA5342_p10326). Alternatively: Succinate semialdehyde + NADP+ + H2O <=> Succinate + NADPH + H+ (R00714, EC 1.2.1.16, 1.2.1.79). Catalysed by succinate-semialdehyde dehydrogenase / glutarate-semialdehyde dehydrogenase: gabD1, gabD3, PANA5342_2869; succinate-semialdehyde dehydrogenase: yneI.

## Further reactions
L-Glutamate <=> Ammonia + 2-Oxoglutarate. L-Glutamate + NAD+ + H2O <=> 2-Oxoglutarate + Ammonia + NADH + H+ (R00243, EC 1.4.1.3). Catalysed by glutamate dehydrogenase (NAD(P)+): gdhA1 (PANA5342_p10068).
L-Glutamate <=> Ammonia + 2-Oxoglutarate. L-Glutamate + NADP+ + H2O <=> 2-Oxoglutarate + Ammonia + NADPH + H+ (R00248, EC 1.4.1.13, 1.4.1.3). Catalysed by glutamate dehydrogenase (NAD(P)+): gdhA1; glutamate synthase (NADPH) large chain: gltB (PANA5342_3884).
L-Glutamine + 2-Oxoglutarate => L-Glutamate. 2 L-Glutamate + NADP+ <=> L-Glutamine + 2-Oxoglutarate + NADPH + H+ (R00114, EC 1.4.1.13). Catalysed by glutamate synthase (NADPH) large chain: gltB.
L-Glutamate => L-Glutamine. ATP + L-Glutamate + Ammonia <=> ADP + Orthophosphate + L-Glutamine (R00253, EC 6.3.1.2). Catalysed by glutamine synthetase: glnA (PANA5342_0102).
L-Glutamine => Ammonia + L-Glutamate. L-Glutamine + H2O <=> L-Glutamate + Ammonia (R00256, EC 3.5.1.2, 6.3.5.5). Catalysed by glutaminase: glsA (PANA5342_p10293); carbamoyl-phosphate synthase large subunit: carB3 (PANA5342_3638); carbamoyl-phosphate synthase small subunit: carA (PANA5342_3639).
L-Glutamine => Carbamoyl phosphate. 2 ATP + L-Glutamine + HCO3- + H2O <=> 2 ADP + Orthophosphate + L-Glutamate + Carbamoyl phosphate (R00575, EC 6.3.5.5). Catalysed by carbamoyl-phosphate synthase large subunit: carB3; carbamoyl-phosphate synthase small subunit: carA.
2-Oxoglutaramate => 2-Oxoglutarate. 2-Oxoglutaramate + H2O <=> 2-Oxoglutarate + Ammonia (R00269, EC 3.5.1.3). Catalysed by omega-amidase: PANA5342_3438.
L-Glutamine => D-Glucosamine 6-phosphate. L-Glutamine + D-Fructose 6-phosphate <=> L-Glutamate + D-Glucosamine 6-phosphate (R00768, EC 2.6.1.16). Catalysed by glutamine---fructose-6-phosphate transaminase (isomerizing): glmS (PANA5342_0061).
L-Glutamine => 5-Phosphoribosylamine. 5-Phosphoribosylamine + Diphosphate + L-Glutamate <=> L-Glutamine + 5-Phospho-alpha-D-ribose 1-diphosphate + H2O (R01072, EC 2.4.2.14). Catalysed by amidophosphoribosyltransferase: purF (PANA5342_1391).
(S)-1-Pyrroline-5-carboxylate <=> L-Glutamate. (S)-1-Pyrroline-5-carboxylate + NAD+ + 2 H2O <=> L-Glutamate + NADH + H+ (R00707, EC 1.2.1.88). Catalysed by RHH-type transcriptional regulator, proline utilization regulon repressor / proline dehydrogenase / delta 1-pyrroline-5-carboxylate dehydrogenase: putA (PANA5342_1847).
(S)-1-Pyrroline-5-carboxylate <=> L-Glutamate. (S)-1-Pyrroline-5-carboxylate + NADP+ + 2 H2O <=> L-Glutamate + NADPH + H+ (R00708, EC 1.2.1.88). Catalysed by RHH-type transcriptional regulator, proline utilization regulon repressor / proline dehydrogenase / delta 1-pyrroline-5-carboxylate dehydrogenase: putA.
L-Alanine <=> Pyruvate. L-Alanine + 2-Oxoglutarate <=> Pyruvate + L-Glutamate (R00258, EC 2.6.1.2). Catalysed by alanine-synthesizing transaminase: yfbQ (PANA5342_1418).
Pyruvate => L-Alanine. L-Alanine + NAD+ + H2O <=> Pyruvate + Ammonia + NADH + H+ (R00396, EC 1.4.1.1). Catalysed by alanine dehydrogenase: ocd (PANA5342_3422).
2-Oxosuccinamate => Oxaloacetate. 2-Oxosuccinamate + H2O <=> Oxaloacetate + Ammonia (R00348, EC 3.5.1.3). Catalysed by omega-amidase: PANA5342_3438.
L-Aspartate <=> Oxaloacetate. L-Aspartate + 2-Oxoglutarate <=> Oxaloacetate + L-Glutamate (R00355, EC 2.6.1.1). Catalysed by aspartate aminotransferase: PANA5342_2588; aspartate aminotransferase: aspC (PANA5342_2909).
L-Aspartate => Oxaloacetate. L-Aspartate + H2O + Oxygen <=> Oxaloacetate + Ammonia + Hydrogen peroxide (R00357, EC 1.4.3.16). Catalysed by L-aspartate oxidase: nadB (PANA5342_1143).
L-Asparagine => L-Aspartate. L-Asparagine + H2O <=> L-Aspartate + Ammonia (R00485, EC 3.5.1.1). Catalysed by L-asparaginase: ansA (PANA5342_2065); L-asparaginase / beta-aspartyl-peptidase: ybiK (PANA5342_2987).
L-Aspartate => Fumarate. L-Aspartate <=> Fumarate + Ammonia (R00490, EC 4.3.1.1). Catalysed by aspartate ammonia-lyase: aspA (PANA5342_3906).
L-Aspartate <=> L-Asparagine. ATP + L-Aspartate + L-Glutamine + H2O <=> AMP + Diphosphate + L-Asparagine + L-Glutamate (R00578, EC 6.3.5.4). Catalysed by asparagine synthase (glutamine-hydrolysing): PANA5342_2585, asnB (PANA5342_3146).
L-Aspartate => N6-(1,2-Dicarboxyethyl)-AMP. GTP + IMP + L-Aspartate <=> GDP + Orthophosphate + N6-(1,2-Dicarboxyethyl)-AMP (R01135, EC 6.3.4.4). Catalysed by adenylosuccinate synthase: purA (PANA5342_0513).
N6-(1,2-Dicarboxyethyl)-AMP => Fumarate. N6-(1,2-Dicarboxyethyl)-AMP <=> Fumarate + AMP (R01083, EC 4.3.2.2). Catalysed by adenylosuccinate lyase: purB (PANA5342_2710).
L-Aspartate => N-Carbamoyl-L-aspartate. Carbamoyl phosphate + L-Aspartate <=> Orthophosphate + N-Carbamoyl-L-aspartate (R01397, EC 2.1.3.2). Catalysed by aspartate carbamoyltransferase catalytic subunit: pyrB (PANA5342_3810); aspartate carbamoyltransferase regulatory subunit: pyrI (PANA5342_3811).
L-Aspartate => N-(L-Arginino)succinate. ATP + L-Citrulline + L-Aspartate <=> AMP + Diphosphate + N-(L-Arginino)succinate (R01954, EC 6.3.4.5). Catalysed by argininosuccinate synthase: argG (PANA5342_0196).
N-(L-Arginino)succinate => Fumarate. N-(L-Arginino)succinate <=> Fumarate + L-Arginine (R01086, EC 4.3.2.1). Catalysed by argininosuccinate lyase: argH (PANA5342_0197).
